A KEGG organism pathway
Organism: Bifidobacterium lemurum (Prokaryotes > Bacteria > Actinomycetota > Bifidobacterium) (part 2 of 4)
The steps and any description are KEGG's general ones. This genome's genes are matched to them by orthology.

Reaction sequence 25
2. D-Glucose 1-phosphate <=> D-Glucose 6-phosphate (R08639, EC 5.4.2.2). Catalysed by phosphoglucomutase: BL8807_06560.

Reaction sequence 26 (genes listed for only part of it)
1. Acetyl-CoA + Oxaloacetate <=> Citrate. Reaction R00351 (BL8807_01125), as in step 1 of reaction sequence 6.
2. Citrate <=> Isocitrate. Reaction R01325 (acnA), as in step 2 of reaction sequence 6. Then: Reaction R01900 (acnA), as in step 2 of reaction sequence 6. Alternatively: Reaction R01324 (acnA), as in step 2 of reaction sequence 6.
3. Isocitrate <=> 2-Oxoglutarate. Reaction R01899 (BL8807_09290), as in step 3 of reaction sequence 6. Then: Reaction R00268 (BL8807_09290), as in step 3 of reaction sequence 6. Alternatively: Reaction R00267 (BL8807_09290), as in step 3 of reaction sequence 6.
4. 2-Oxoglutarate + Enzyme N6-(lipoyl)lysine => [Dihydrolipoyllysine-residue succinyltransferase] S-succinyldihydrolipoyllysine. Reaction R00621 then R03316 or R01700. No gene is listed for this step.
5. [Dihydrolipoyllysine-residue succinyltransferase] S-succinyldihydrolipoyllysine => Succinyl-CoA + Enzyme N6-(dihydrolipoyl)lysine. Reaction R02570. No gene is listed for this step.
6. Enzyme N6-(dihydrolipoyl)lysine <=> Enzyme N6-(lipoyl)lysine. Enzyme N6-(dihydrolipoyl)lysine + NAD+ <=> Enzyme N6-(lipoyl)lysine + NADH + H+ (R07618, EC 1.8.1.4). Catalysed by dihydrolipoyl dehydrogenase: lpdA (BL8807_07880).
7. Succinyl-CoA <=> Succinate. ATP + Succinate + CoA <=> ADP + Orthophosphate + Succinyl-CoA (R00405, EC 6.2.1.5). Catalysed by succinyl-CoA synthetase alpha subunit: sucD (BL8807_09585); succinyl-CoA synthetase beta subunit: sucC (BL8807_09590).
8. Succinate <=> Fumarate. Quinone + Succinate <=> Hydroquinone + Fumarate (R02164, EC 1.3.5.1). Catalysed by succinate dehydrogenase flavoprotein subunit: BL8807_10745; succinate dehydrogenase iron-sulfur subunit: BL8807_10750.
9. Fumarate <=> (S)-Malate. Reaction R01082. No gene is listed for this step.
10. (S)-Malate <=> Oxaloacetate. Reaction R00342 or R00361. No gene is listed for this step.

Reaction sequence 27 (genes listed for only part of it)
1. CO2 + D-Ribulose 1,5-bisphosphate <=> 3-Phospho-D-glycerate. Reaction R00024. No gene is listed for this step.
2. 3-Phospho-D-glycerate <=> 3-Phospho-D-glyceroyl phosphate. Reaction R01512 (BL8807_09770), as in step 3 of reaction sequence 8.
3. 3-Phospho-D-glyceroyl phosphate <=> D-Glyceraldehyde 3-phosphate. Reaction R01061 (gap), as in step 2 of reaction sequence 8.
4. D-Glyceraldehyde 3-phosphate <=> Glycerone phosphate. Reaction R01015 (BL8807_09765), as in step 1 of reaction sequence 8.
5. D-Glyceraldehyde 3-phosphate + Glycerone phosphate <=> D-Fructose 1,6-bisphosphate. D-Fructose 1,6-bisphosphate <=> Glycerone phosphate + D-Glyceraldehyde 3-phosphate (R01068, EC 4.1.2.13). Catalysed by fructose-bisphosphate aldolase, class II: fbaA (BL8807_04600).
6. D-Fructose 1,6-bisphosphate <=> D-Fructose 6-phosphate. Reaction R00762. No gene is listed for this step.
7. D-Fructose 6-phosphate + D-Glyceraldehyde 3-phosphate <=> D-Erythrose 4-phosphate + D-Xylulose 5-phosphate. Reaction R01067 (BL8807_01130, BL8807_01135, BL8807_09740), as in step 1 of reaction sequence 12.
8. D-Erythrose 4-phosphate + Glycerone phosphate <=> Sedoheptulose 1,7-bisphosphate. Sedoheptulose 1,7-bisphosphate <=> Glycerone phosphate + D-Erythrose 4-phosphate (R01829, EC 4.1.2.13). Catalysed by fructose-bisphosphate aldolase, class II: fbaA.
9. From the product of step 7: D-Erythrose 4-phosphate + D-Fructose 6-phosphate <=> Sedoheptulose 7-phosphate + D-Glyceraldehyde 3-phosphate. Reaction R08575 (tal), as in step 2 of reaction sequence 12.
10. From the product of step 8: Sedoheptulose 1,7-bisphosphate <=> Sedoheptulose 7-phosphate. Reaction R01845. No gene is listed for this step.
11. Sedoheptulose 7-phosphate + D-Glyceraldehyde 3-phosphate <=> D-Ribose 5-phosphate + D-Xylulose 5-phosphate. Reaction R01641 (BL8807_01130, BL8807_01135, BL8807_09740), as in step 3 of reaction sequence 12.
12. D-Ribose 5-phosphate <=> D-Ribulose 5-phosphate. Reaction R01056 (rpiA), as in step 5 of reaction sequence 12.
13. From the product of step 11: D-Xylulose 5-phosphate <=> D-Ribulose 5-phosphate. Reaction R01529 (rpe), as in step 4 of reaction sequence 12.
14. D-Ribulose 5-phosphate <=> D-Ribulose 1,5-bisphosphate. Reaction R01523. No gene is listed for this step.

Reaction sequence 28 (genes listed for only part of it)
1. 5-Phospho-alpha-D-ribose 1-diphosphate <=> 1-(5-Phospho-D-ribosyl)-ATP. 1-(5-Phospho-D-ribosyl)-ATP + Diphosphate <=> ATP + 5-Phospho-alpha-D-ribose 1-diphosphate (R01071, EC 2.4.2.17). Catalysed by ATP phosphoribosyltransferase: BL8807_09470.
2. 1-(5-Phospho-D-ribosyl)-ATP <=> Phosphoribosyl-AMP. 1-(5-Phospho-D-ribosyl)-ATP + H2O <=> Phosphoribosyl-AMP + Diphosphate (R04035, EC 3.6.1.31). Catalysed by phosphoribosyl-ATP pyrophosphohydrolase: BL8807_09465.
3. Phosphoribosyl-AMP <=> 5-(5-Phospho-D-ribosylaminoformimino)-1-(5-phosphoribosyl)-imidazole-4-carboxamide. Phosphoribosyl-AMP + H2O <=> 5-(5-Phospho-D-ribosylaminoformimino)-1-(5-phosphoribosyl)-imidazole-4-carboxamide (R04037, EC 3.5.4.19). Catalysed by phosphoribosyl-AMP cyclohydrolase: hisI (BL8807_09410).
4. 5-(5-Phospho-D-ribosylaminoformimino)-1-(5-phosphoribosyl)-imidazole-4-carboxamide <=> N-(5'-Phospho-D-1'-ribulosylformimino)-5-amino-1-(5''-phospho-D-ribosyl)-4-imidazolecarboxamide (R04640, EC 5.3.1.16). Catalysed by phosphoribosyl isomerase A: priA (BL8807_00420).
5. N-(5'-Phospho-D-1'-ribulosylformimino)-5-amino-1-(5''-phospho-D-ribosyl)-4-imidazolecarboxamide <=> D-erythro-1-(Imidazol-4-yl)glycerol 3-phosphate. N-(5'-Phospho-D-1'-ribulosylformimino)-5-amino-1-(5''-phospho-D-ribosyl)-4-imidazolecarboxamide + L-Glutamine <=> D-erythro-1-(Imidazol-4-yl)glycerol 3-phosphate + 1-(5'-Phosphoribosyl)-5-amino-4-imidazolecarboxamide + L-Glutamate (R04558, EC 4.3.2.10). Catalysed by imidazole glycerol-phosphate synthase subunit HisF: hisF (BL8807_09405); imidazole glycerol-phosphate synthase subunit HisH: hisH (BL8807_00425).
6. D-erythro-1-(Imidazol-4-yl)glycerol 3-phosphate <=> 3-(Imidazol-4-yl)-2-oxopropyl phosphate. D-erythro-1-(Imidazol-4-yl)glycerol 3-phosphate <=> 3-(Imidazol-4-yl)-2-oxopropyl phosphate + H2O (R03457, EC 4.2.1.19). Catalysed by imidazoleglycerol-phosphate dehydratase: hisB (BL8807_00435).
7. 3-(Imidazol-4-yl)-2-oxopropyl phosphate <=> L-Histidinol phosphate. L-Histidinol phosphate + 2-Oxoglutarate <=> 3-(Imidazol-4-yl)-2-oxopropyl phosphate + L-Glutamate (R03243, EC 2.6.1.9). Catalysed by histidinol-phosphate aminotransferase: BL8807_00440, hisC (BL8807_01415), BL8807_06150.
8. L-Histidinol phosphate <=> L-Histidinol. Reaction R03013. No gene is listed for this step.
9. L-Histidinol <=> L-Histidinal. L-Histidinol + NAD+ <=> L-Histidinal + NADH + H+ (R03012, EC 1.1.1.23). Catalysed by histidinol dehydrogenase: hisD (BL8807_00445).
10. L-Histidinal <=> L-Histidine. L-Histidinal + H2O + NAD+ <=> L-Histidine + NADH + H+ (R01163, EC 1.1.1.23). Catalysed by histidinol dehydrogenase: hisD.

Reaction sequence 29 (genes listed for only part of it)
1. D-Glyceraldehyde 3-phosphate + Pyruvate <=> 1-Deoxy-D-xylulose 5-phosphate. Pyruvate + D-Glyceraldehyde 3-phosphate <=> 1-Deoxy-D-xylulose 5-phosphate + CO2 (R05636, EC 2.2.1.7). Catalysed by 1-deoxy-D-xylulose-5-phosphate synthase: BL8807_07250, BL8807_10530.
2. 1-Deoxy-D-xylulose 5-phosphate <=> 2-C-Methyl-D-erythritol 4-phosphate. 2-C-Methyl-D-erythritol 4-phosphate + NADP+ <=> 1-Deoxy-D-xylulose 5-phosphate + NADPH + H+ (R05688, EC 1.1.1.267). Catalysed by 1-deoxy-D-xylulose-5-phosphate reductoisomerase: BL8807_00605.
3. 2-C-Methyl-D-erythritol 4-phosphate <=> 4-(Cytidine 5'-diphospho)-2-C-methyl-D-erythritol. 2-C-Methyl-D-erythritol 4-phosphate + CTP <=> 4-(Cytidine 5'-diphospho)-2-C-methyl-D-erythritol + Diphosphate (R05633, EC 2.7.7.60). Catalysed by 2-C-methyl-D-erythritol 4-phosphate cytidylyltransferase: BL8807_03320, BL8807_05950.
4. 4-(Cytidine 5'-diphospho)-2-C-methyl-D-erythritol <=> 2-Phospho-4-(cytidine 5'-diphospho)-2-C-methyl-D-erythritol. 4-(Cytidine 5'-diphospho)-2-C-methyl-D-erythritol + ATP <=> 2-Phospho-4-(cytidine 5'-diphospho)-2-C-methyl-D-erythritol + ADP (R05634, EC 2.7.1.148). Catalysed by 4-diphosphocytidyl-2-C-methyl-D-erythritol kinase: BL8807_03975.
5. 2-Phospho-4-(cytidine 5'-diphospho)-2-C-methyl-D-erythritol <=> 2-C-Methyl-D-erythritol 2,4-cyclodiphosphate. 2-Phospho-4-(cytidine 5'-diphospho)-2-C-methyl-D-erythritol <=> 2-C-Methyl-D-erythritol 2,4-cyclodiphosphate + CMP (R05637, EC 4.6.1.12). Catalysed by 2-C-methyl-D-erythritol 2,4-cyclodiphosphate synthase: BL8807_08410.
6. 2-C-Methyl-D-erythritol 2,4-cyclodiphosphate <=> 1-Hydroxy-2-methyl-2-butenyl 4-diphosphate. 2-C-Methyl-D-erythritol 2,4-cyclodiphosphate + 2 Reduced ferredoxin <=> 1-Hydroxy-2-methyl-2-butenyl 4-diphosphate + H2O + 2 Oxidized ferredoxin (R08689, EC 1.17.7.1). Catalysed by (E)-4-hydroxy-3-methylbut-2-enyl-diphosphate synthase: ispG (BL8807_00600). Alternatively: 1-Hydroxy-2-methyl-2-butenyl 4-diphosphate + H2O + Oxidized flavodoxin <=> 2-C-Methyl-D-erythritol 2,4-cyclodiphosphate + Reduced flavodoxin (R10859, EC 1.17.7.3). Catalysed by (E)-4-hydroxy-3-methylbut-2-enyl-diphosphate synthase: ispG.
7. 1-Hydroxy-2-methyl-2-butenyl 4-diphosphate <=> Isopentenyl diphosphate. 1-Hydroxy-2-methyl-2-butenyl 4-diphosphate + 2 Reduced ferredoxin + 2 H+ <=> Isopentenyl diphosphate + 2 Oxidized ferredoxin + H2O (R05884, EC 1.17.7.4). Catalysed by 4-hydroxy-3-methylbut-2-en-1-yl diphosphate reductase: BL8807_00120, BL8807_11865.
8. Isopentenyl diphosphate <=> Dimethylallyl diphosphate. Reaction R01123. No gene is listed for this step.

Reaction sequence 30 (genes listed for only part of it)
1. Phosphoenolpyruvate + D-Erythrose 4-phosphate <=> 2-Dehydro-3-deoxy-D-arabino-heptonate 7-phosphate. Phosphoenolpyruvate + D-Erythrose 4-phosphate + H2O <=> 2-Dehydro-3-deoxy-D-arabino-heptonate 7-phosphate + Orthophosphate (R01826, EC 2.5.1.54). Catalysed by 3-deoxy-7-phosphoheptulonate synthase: BL8807_05970, BL8807_05975.
2. 2-Dehydro-3-deoxy-D-arabino-heptonate 7-phosphate <=> 3-Dehydroquinate. 2-Dehydro-3-deoxy-D-arabino-heptonate 7-phosphate <=> 3-Dehydroquinate + Orthophosphate (R03083, EC 4.2.3.4). Catalysed by shikimate kinase / 3-dehydroquinate synthase: BL8807_10305.
3. 3-Dehydroquinate <=> 3-Dehydroshikimate. 3-Dehydroquinate <=> 3-Dehydroshikimate + H2O (R03084, EC 4.2.1.10). Catalysed by 3-dehydroquinate dehydratase II: BL8807_10300.
4. 3-Dehydroshikimate <=> Shikimate. Reaction R02413. No gene is listed for this step.
5. Shikimate <=> Shikimate 3-phosphate. ATP + Shikimate <=> ADP + Shikimate 3-phosphate (R02412, EC 2.7.1.71). Catalysed by shikimate kinase / 3-dehydroquinate synthase: BL8807_10305.
6. Shikimate 3-phosphate <=> 5-O-(1-Carboxyvinyl)-3-phosphoshikimate. Phosphoenolpyruvate + Shikimate 3-phosphate <=> Orthophosphate + 5-O-(1-Carboxyvinyl)-3-phosphoshikimate (R03460, EC 2.5.1.19). Catalysed by 3-phosphoshikimate 1-carboxyvinyltransferase: aroA (BL8807_08710).
7. 5-O-(1-Carboxyvinyl)-3-phosphoshikimate <=> Chorismate. 5-O-(1-Carboxyvinyl)-3-phosphoshikimate <=> Chorismate + Orthophosphate (R01714, EC 4.2.3.5). Catalysed by chorismate synthase: aroC (BL8807_10310).

Reaction sequence 31 (genes listed for only part of it)
1. IMP <=> Xanthosine 5'-phosphate. IMP + NAD+ + H2O <=> Xanthosine 5'-phosphate + NADH + H+ (R01130, EC 1.1.1.205). Catalysed by IMP dehydrogenase: guaB (BL8807_01205), BL8807_09295.
2. Xanthosine 5'-phosphate <=> GMP. ATP + Xanthosine 5'-phosphate + Ammonia <=> AMP + Diphosphate + GMP (R01230, EC 6.3.5.2). Catalysed by GMP synthase (glutamine-hydrolysing): BL8807_02370, guaA (BL8807_08730). Alternatively: ATP + Xanthosine 5'-phosphate + L-Glutamine + H2O <=> AMP + Diphosphate + GMP + L-Glutamate (R01231, EC 6.3.5.2). Catalysed by GMP synthase (glutamine-hydrolysing): BL8807_02370, guaA.
3. GMP <=> GDP. ATP + GMP <=> ADP + GDP (R00332, EC 2.7.4.8). Catalysed by guanylate kinase: gmk (BL8807_07500).
4. GDP <=> GTP. Reaction R00330. No gene is listed for this step.

Reaction sequence 32 (genes listed for only part of it)
1. AMP <=> IMP. Reaction R00181. No gene is listed for this step.
2. IMP <=> Inosine. IMP + H2O <=> Inosine + Orthophosphate (R01126, EC 3.1.3.5). Catalysed by 5'-nucleotidase: BL8807_07760.
3. From the substrate of step 1: AMP <=> Adenosine. AMP + H2O <=> Adenosine + Orthophosphate (R00183, EC 3.1.3.5). Catalysed by 5'-nucleotidase: BL8807_07760.
4. Adenosine <=> Inosine. Adenosine + H2O <=> Inosine + Ammonia (R01560, EC 3.5.4.4). Catalysed by purine-nucleoside/S-methyl-5'-thioadenosine phosphorylase / adenosine deaminase: BL8807_05945.
5. Inosine <=> Hypoxanthine. Inosine + Orthophosphate <=> Hypoxanthine + alpha-D-Ribose 1-phosphate (R01863, EC 2.4.2.1). Catalysed by purine-nucleoside/S-methyl-5'-thioadenosine phosphorylase / adenosine deaminase: BL8807_05945.
6. Hypoxanthine <=> Xanthine. Reaction R01768 or R01769. No gene is listed for this step.
7. Xanthine <=> Urate. Reaction R02103 or R02107. No gene is listed for this step.

Reaction sequence 33 (genes listed for only part of it)
1. Decaprenol phosphate + UDP-N-acetyl-D-glucosamine <=> GlcNAc-pyrophosphoryldecaprenol. UDP-N-acetyl-D-glucosamine + Decaprenol phosphate <=> UMP + GlcNAc-pyrophosphoryldecaprenol (R12075, EC 2.7.8.35). Catalysed by UDP-GlcNAc:undecaprenyl-phosphate/decaprenyl-phosphate GlcNAc-1-phosphate transferase: BL8807_01210.
2. GlcNAc-pyrophosphoryldecaprenol + dTDP-L-rhamnose <=> Rhamnosyl-N-acetyl-glucosaminyl-decaprenyl diphosphate. Reaction R12077. No gene is listed for this step.
3. Rhamnosyl-N-acetyl-glucosaminyl-decaprenyl diphosphate + UDP-alpha-D-galactofuranose <=> Glycolipid 3. UDP-alpha-D-galactofuranose + Rhamnosyl-N-acetyl-glucosaminyl-decaprenyl diphosphate <=> UDP + Glycolipid 3 (R12078, EC 2.4.1.287). Catalysed by rhamnopyranosyl-N-acetylglucosaminyl-diphospho-decaprenol beta-1,3/1,4-galactofuranosyltransferase: BL8807_07805.
4. Glycolipid 3 <=> Glycolipid 4. UDP-alpha-D-galactofuranose + Glycolipid 3 <=> UDP + Glycolipid 4 (R12079, EC 2.4.1.287). Catalysed by rhamnopyranosyl-N-acetylglucosaminyl-diphospho-decaprenol beta-1,3/1,4-galactofuranosyltransferase: BL8807_07805.
5. Glycolipid 4 <=> Glycolipid 5. UDP-alpha-D-galactofuranose + Glycolipid 4 <=> UDP + Glycolipid 5 (R12080, EC 2.4.1.288). Catalysed by galactofuranosylgalactofuranosylrhamnosyl-N-acetylglucosaminyl-diphospho-decaprenol beta-1,5/1,6-galactofuranosyltransferase: BL8807_03315.

Reaction sequence 34
1. Chorismate <=> Prephenate (R01715, EC 5.4.99.5). Catalysed by chorismate mutase: BL8807_05650; chorismate mutase / prephenate dehydratase: BL8807_11790.
2. Prephenate <=> Phenylpyruvate. Prephenate <=> Phenylpyruvate + H2O + CO2 (R01373, EC 4.2.1.51). Catalysed by chorismate mutase / prephenate dehydratase: BL8807_11790.
3. Phenylpyruvate <=> L-Phenylalanine. L-Phenylalanine + 2-Oxoglutarate <=> Phenylpyruvate + L-Glutamate (R00694, EC 2.6.1.1, 2.6.1.9). Catalysed by aspartate aminotransferase: BL8807_02665, BL8807_03825; histidinol-phosphate aminotransferase: BL8807_00440, hisC, BL8807_06150.

Reaction sequence 35
1. Chorismate <=> Prephenate. Reaction R01715 (BL8807_05650, BL8807_11790), as in step 1 of reaction sequence 34.
2. Prephenate <=> 3-(4-Hydroxyphenyl)pyruvate. Prephenate + NAD+ <=> 3-(4-Hydroxyphenyl)pyruvate + CO2 + NADH + H+ (R01728, EC 1.3.1.12). Catalysed by prephenate dehydrogenase: BL8807_00040, BL8807_11785.
3. 3-(4-Hydroxyphenyl)pyruvate <=> L-Tyrosine. L-Tyrosine + 2-Oxoglutarate <=> 3-(4-Hydroxyphenyl)pyruvate + L-Glutamate (R00734, EC 2.6.1.1, 2.6.1.9). Catalysed by aspartate aminotransferase: BL8807_02665, BL8807_03825; histidinol-phosphate aminotransferase: BL8807_00440, hisC, BL8807_06150.

Reaction sequence 36
1. Dimethylallyl diphosphate + Isopentenyl diphosphate <=> Geranyl diphosphate. Dimethylallyl diphosphate + Isopentenyl diphosphate <=> Diphosphate + Geranyl diphosphate (R01658, EC 2.5.1.1). Catalysed by geranylgeranyl diphosphate synthase, type I: BL8807_11415.
2. Geranyl diphosphate + Isopentenyl diphosphate <=> trans,trans-Farnesyl diphosphate. Geranyl diphosphate + Isopentenyl diphosphate <=> Diphosphate + trans,trans-Farnesyl diphosphate (R02003, EC 2.5.1.10). Catalysed by geranylgeranyl diphosphate synthase, type I: BL8807_11415.
3. trans,trans-Farnesyl diphosphate + Isopentenyl diphosphate <=> Geranylgeranyl diphosphate. trans,trans-Farnesyl diphosphate + Isopentenyl diphosphate <=> Diphosphate + Geranylgeranyl diphosphate (R02061, EC 2.5.1.29). Catalysed by geranylgeranyl diphosphate synthase, type I: BL8807_11415.

Reaction sequence 37 (genes listed for only part of it)
1. IMP <=> N6-(1,2-Dicarboxyethyl)-AMP. GTP + IMP + L-Aspartate <=> GDP + Orthophosphate + N6-(1,2-Dicarboxyethyl)-AMP (R01135, EC 6.3.4.4). Catalysed by adenylosuccinate synthase: BL8807_04605.
2. N6-(1,2-Dicarboxyethyl)-AMP <=> AMP. N6-(1,2-Dicarboxyethyl)-AMP <=> Fumarate + AMP (R01083, EC 4.3.2.2). Catalysed by adenylosuccinate lyase: purB.
3. AMP <=> ADP. ATP + AMP <=> 2 ADP (R00127, EC 2.7.4.3). Catalysed by adenylate kinase: BL8807_06395.
4. ADP <=> ATP. Reaction R00331. No gene is listed for this step.

Reaction sequence 38 (genes listed for only part of it)
1. UMP <=> UDP. ATP + UMP <=> ADP + UDP (R00158, EC 2.7.4.22). Catalysed by uridylate kinase: BL8807_09365.
2. UDP <=> UTP. Reaction R00156. No gene is listed for this step.
3. UTP <=> CTP. ATP + UTP + Ammonia <=> ADP + Orthophosphate + CTP (R00571, EC 6.3.4.2). Catalysed by CTP synthase: BL8807_10295. Alternatively: ATP + UTP + L-Glutamine + H2O <=> ADP + Orthophosphate + CTP + L-Glutamate (R00573, EC 6.3.4.2). Catalysed by CTP synthase: BL8807_10295.
4. CTP <=> CDP. Reaction R00570. No gene is listed for this step.

Reaction sequence 39 (genes listed for only part of it)
1. Pantothenate <=> D-4'-Phosphopantothenate. ATP + Pantothenate <=> ADP + D-4'-Phosphopantothenate (R03018, EC 2.7.1.33). Catalysed by type III pantothenate kinase: BL8807_06955.
2. D-4'-Phosphopantothenate <=> (R)-4'-Phosphopantothenoyl-L-cysteine. Reaction R04230 or R04231. No gene is listed for this step.
3. (R)-4'-Phosphopantothenoyl-L-cysteine <=> Pantetheine 4'-phosphate. Reaction R03269. No gene is listed for this step.
4. Pantetheine 4'-phosphate <=> Dephospho-CoA. ATP + Pantetheine 4'-phosphate <=> Diphosphate + Dephospho-CoA (R03035, EC 2.7.7.3). Catalysed by pantetheine-phosphate adenylyltransferase: coaD (BL8807_02280).
5. Dephospho-CoA <=> CoA. ATP + Dephospho-CoA <=> ADP + CoA (R00130, EC 2.7.1.24). Catalysed by dephospho-CoA kinase: BL8807_08440.

Reaction sequence 40 (genes listed for only part of it)
1. Pyruvate <=> (R)-2-Methylmalate. Reaction R07399. No gene is listed for this step.
2. (R)-2-Methylmalate <=> 2-Methylmaleate. (R)-2-Methylmalate <=> 2-Methylmaleate + H2O (R03896, EC 4.2.1.35). Catalysed by 3-isopropylmalate/(R)-2-methylmalate dehydratase large subunit: leuC; 3-isopropylmalate/(R)-2-methylmalate dehydratase small subunit: leuD.
3. 2-Methylmaleate <=> D-erythro-3-Methylmalate. 2-Methylmaleate + H2O <=> D-erythro-3-Methylmalate (R03898, EC 4.2.1.35). Catalysed by 3-isopropylmalate/(R)-2-methylmalate dehydratase large subunit: leuC; 3-isopropylmalate/(R)-2-methylmalate dehydratase small subunit: leuD.
4. D-erythro-3-Methylmalate <=> 2-Oxobutanoate. 2-Oxobutanoate + CO2 + NADH + H+ <=> D-erythro-3-Methylmalate + NAD+ (R00994, EC 1.1.1.85). Catalysed by 3-isopropylmalate dehydrogenase: BL8807_01790.

Reaction sequence 41 (genes listed for only part of it)
1. L-Methionine <=> S-Adenosyl-L-methionine. Reaction R00177 (BL8807_07520), as in step 1 of reaction sequence 14.
2. S-Adenosyl-L-methionine <=> S-Adenosyl-L-homocysteine. Reaction R10404. No gene is listed for this step.
3. S-Adenosyl-L-homocysteine <=> S-Ribosyl-L-homocysteine. S-Adenosyl-L-homocysteine + H2O <=> S-Ribosyl-L-homocysteine + Adenine (R00194, EC 3.2.2.9). Catalysed by adenosylhomocysteine nucleosidase: BL8807_05485, mtnN (BL8807_05980).
4. S-Ribosyl-L-homocysteine <=> L-Homocysteine. S-Ribosyl-L-homocysteine <=> (S)-4,5-Dihydroxypentane-2,3-dione + L-Homocysteine (R01291, EC 4.4.1.21). Catalysed by S-ribosylhomocysteine lyase: BL8807_07065.
5. L-Homocysteine <=> L-Cystathionine. Reaction R10305. No gene is listed for this step.
6. L-Cystathionine <=> L-Cysteine. Reaction R01001. No gene is listed for this step.

Reaction sequence 42 (genes listed for only part of it)
1. UDP <=> dUDP. Reaction R02018. No gene is listed for this step.
2. dUDP <=> dUTP. Reaction R02331. No gene is listed for this step.
3. dUTP <=> dUMP. dUTP + H2O <=> dUMP + Diphosphate (R02100, EC 3.6.1.23). Catalysed by dUTP diphosphatase: dut (BL8807_11315).
4. dUMP <=> dTMP. dUMP + 5,10-Methylenetetrahydrofolate <=> Dihydrofolate + dTMP (R02101, EC 2.1.1.45). Catalysed by thymidylate synthase: BL8807_06760.
5. dTMP <=> dTDP. ATP + dTMP <=> ADP + dTDP (R02094, EC 2.7.4.9). Catalysed by dTMP kinase: tmk (BL8807_02965).
6. dTDP <=> dTTP. Reaction R02093. No gene is listed for this step.

Reaction sequence 43 (genes listed for only part of it)
1. GMP <=> Guanosine. GMP + H2O <=> Guanosine + Orthophosphate (R01227, EC 3.1.3.5). Catalysed by 5'-nucleotidase: BL8807_07760.
2. Guanosine <=> Guanine. Guanosine + Orthophosphate <=> Guanine + alpha-D-Ribose 1-phosphate (R02147, EC 2.4.2.1). Catalysed by purine-nucleoside/S-methyl-5'-thioadenosine phosphorylase / adenosine deaminase: BL8807_05945.
3. Guanine <=> Xanthine. Reaction R01676. No gene is listed for this step.
4. Xanthine <=> Urate. Reaction R02103 or R02107. No gene is listed for this step.

Further reactions
Acetyl-CoA <=> Malonyl-CoA. ATP + Acetyl-CoA + HCO3- <=> ADP + Orthophosphate + Malonyl-CoA (R00742, EC 6.4.1.2). Catalysed by acetyl-CoA/propionyl-CoA/long-chain acyl-CoA carboxylase, biotin carboxylase, biotin carboxyl carrier protein: BL8807_02560.
Propanoyl-CoA <=> (S)-Methylmalonyl-CoA. ATP + Propanoyl-CoA + HCO3- <=> ADP + Orthophosphate + (S)-Methylmalonyl-CoA (R01859, EC 6.4.1.3). Catalysed by propionyl-CoA carboxylase beta subunit: BL8807_02555; acetyl-CoA/propionyl-CoA/long-chain acyl-CoA carboxylase, biotin carboxylase, biotin carboxyl carrier protein: BL8807_02560.
Acetaldehyde <=> Acetyl-CoA. Acetaldehyde + CoA + NAD+ <=> Acetyl-CoA + NADH + H+ (R00228, EC 1.2.1.10). Catalysed by acetaldehyde dehydrogenase / alcohol dehydrogenase: adhE (BL8807_06280), adhE (BL8807_11375).
Phosphoenolpyruvate <=> Oxaloacetate. Orthophosphate + Oxaloacetate <=> H2O + Phosphoenolpyruvate + CO2 (R00345, EC 4.1.1.31). Catalysed by phosphoenolpyruvate carboxylase: BL8807_04270.
2-Oxoglutarate <=> L-Glutamate. L-Glutamate + NADP+ + H2O <=> 2-Oxoglutarate + Ammonia + NADPH + H+ (R00248, EC 1.4.1.13, 1.4.1.4). Catalysed by glutamate dehydrogenase (NADP+): gdhA (BL8807_04115); glutamate synthase (NADPH) large chain: gltB (BL8807_10085); glutamate synthase (NADPH) small chain: BL8807_10080.
7,8-Dihydroneopterin 3'-triphosphate <=> 7,8-Dihydroneopterin. 7,8-Dihydroneopterin 3'-triphosphate + 3 H2O <=> 7,8-Dihydroneopterin + 3 Orthophosphate (R04620, EC 3.1.3.1). Catalysed by alkaline phosphatase: phoA (BL8807_03500).
7,8-Dihydroneopterin <=> 6-(Hydroxymethyl)-7,8-dihydropterin. 7,8-Dihydroneopterin <=> Glycolaldehyde + 6-(Hydroxymethyl)-7,8-dihydropterin (R03504, EC 4.1.2.25). Catalysed by dihydroneopterin aldolase / 2-amino-4-hydroxy-6-hydroxymethyldihydropteridine diphosphokinase: BL8807_01580.
6-(Hydroxymethyl)-7,8-dihydropterin <=> 6-Hydroxymethyl-7,8-dihydropterin diphosphate. ATP + 6-(Hydroxymethyl)-7,8-dihydropterin <=> AMP + 6-Hydroxymethyl-7,8-dihydropterin diphosphate (R03503, EC 2.7.6.3). Catalysed by dihydroneopterin aldolase / 2-amino-4-hydroxy-6-hydroxymethyldihydropteridine diphosphokinase: BL8807_01580.
Dihydropteroate <=> Dihydrofolate. ATP + Dihydropteroate + L-Glutamate <=> ADP + Orthophosphate + Dihydrofolate (R02237, EC 6.3.2.12, 6.3.2.17). Catalysed by dihydrofolate synthase / folylpolyglutamate synthase: BL8807_00155.
Dihydrofolate <=> Tetrahydrofolate. Tetrahydrofolate + NAD+ <=> Dihydrofolate + NADH + H+ (R00936, EC 1.5.1.3). Catalysed by dihydrofolate reductase: BL8807_06765.
Dihydrofolate <=> Tetrahydrofolate. Tetrahydrofolate + NADP+ <=> Dihydrofolate + NADPH + H+ (R00939, EC 1.5.1.3). Catalysed by dihydrofolate reductase: BL8807_06765.
5'-Methylthioadenosine <=> 5-Methylthio-D-ribose. 5'-Methylthioadenosine + H2O <=> Adenine + 5-Methylthio-D-ribose (R01401, EC 3.2.2.9). Catalysed by adenosylhomocysteine nucleosidase: BL8807_05485, mtnN.
5'-Methylthioadenosine <=> S-Methyl-5-thio-D-ribose 1-phosphate. 5'-Methylthioadenosine + Orthophosphate <=> Adenine + S-Methyl-5-thio-D-ribose 1-phosphate (R01402, EC 2.4.2.28). Catalysed by purine-nucleoside/S-methyl-5'-thioadenosine phosphorylase / adenosine deaminase: BL8807_05945.
alpha-D-Glucose 6-phosphate <=> beta-D-Glucose 6-phosphate (R02739, EC 5.1.3.15). Catalysed by glucose-6-phosphate 1-epimerase: BL8807_01030.
L-Glutamate <=> L-Glutamyl-tRNA(Glu). tRNA(Glu) + L-Glutamate + ATP <=> L-Glutamyl-tRNA(Glu) + Diphosphate + AMP (R05578, EC 6.1.1.17). Catalysed by glutamyl-tRNA synthetase: BL8807_02880.
Uroporphyrinogen III <=> Coproporphyrinogen III. Uroporphyrinogen III <=> Coproporphyrinogen III + 4 CO2 (R03197, EC 4.1.1.37). Catalysed by uroporphyrinogen decarboxylase: BL8807_03415.
2-Phosphoglycolate <=> Glycolate. 2-Phosphoglycolate + H2O <=> Glycolate + Orthophosphate (R01334, EC 3.1.3.18). Catalysed by phosphoglycolate phosphatase: BL8807_05370, BL8807_09515.
Glycine <=> Ammonia. Glycine + Tetrahydrofolate + NAD+ <=> 5,10-Methylenetetrahydrofolate + Ammonia + CO2 + NADH + H+ (R01221, EC 1.4.1.27). Catalysed by dihydrolipoyl dehydrogenase: lpdA; glycine cleavage system H protein: gcvH (BL8807_01805).
Riboflavin <=> FMN. ATP + Riboflavin <=> ADP + FMN (R00549, EC 2.7.1.26). Catalysed by riboflavin kinase / FMN adenylyltransferase: BL8807_06475.
FMN <=> FAD. ATP + FMN <=> Diphosphate + FAD (R00161, EC 2.7.7.2). Catalysed by riboflavin kinase / FMN adenylyltransferase: BL8807_06475.
4-Amino-5-hydroxymethyl-2-methylpyrimidine diphosphate + 2-(2-Carboxy-4-methylthiazol-5-yl)ethyl phosphate <=> Thiamin monophosphate. 4-Amino-5-hydroxymethyl-2-methylpyrimidine diphosphate + 2-(2-Carboxy-4-methylthiazol-5-yl)ethyl phosphate <=> Thiamin monophosphate + Diphosphate + CO2 (R10712, EC 2.5.1.3). Catalysed by thiamine-phosphate pyrophosphorylase: BL8807_00555.
1,4-Dihydroxy-2-naphthoate + all-trans-Polyprenyl diphosphate <=> Demethylmenaquinol. all-trans-Polyprenyl diphosphate + 1,4-Dihydroxy-2-naphthoate <=> Demethylmenaquinol + Diphosphate + CO2 (R10757, EC 2.5.1.74). Catalysed by 1,4-dihydroxy-2-naphthoate polyprenyltransferase: menA (BL8807_06705).
D-Xylulose <=> D-Xylulose 5-phosphate. ATP + D-Xylulose <=> ADP + D-Xylulose 5-phosphate (R01639, EC 2.7.1.17). Catalysed by xylulokinase: BL8807_01370.
Nicotinate D-ribonucleotide <=> Deamino-NAD+. ATP + Nicotinate D-ribonucleotide <=> Diphosphate + Deamino-NAD+ (R03005, EC 2.7.7.18). Catalysed by nicotinate-nucleotide adenylyltransferase: BL8807_08120.
Deamino-NAD+ <=> NAD+. ATP + Deamino-NAD+ + L-Glutamine + H2O <=> AMP + Diphosphate + NAD+ + L-Glutamate (R00257, EC 6.3.5.1). Catalysed by NAD+ synthase (glutamine-hydrolysing): BL8807_10960.
(Z)-But-2-ene-1,2,3-tricarboxylate <=> (2S,3R)-3-Hydroxybutane-1,2,3-tricarboxylate. (2S,3R)-3-Hydroxybutane-1,2,3-tricarboxylate <=> (Z)-But-2-ene-1,2,3-tricarboxylate + H2O (R04425, EC 4.2.1.99). Catalysed by aconitate hydratase A / 2-methylisocitrate dehydratase: acnA.
L-Leucine <=> 4-Methyl-2-oxopentanoate. L-Leucine + 2-Oxoglutarate <=> 4-Methyl-2-oxopentanoate + L-Glutamate (R01090, EC 2.6.1.42). Catalysed by branched-chain amino acid aminotransferase: BL8807_10120.
Oxaloacetate <=> L-Aspartate. L-Aspartate + 2-Oxoglutarate <=> Oxaloacetate + L-Glutamate (R00355, EC 2.6.1.1). Catalysed by aspartate aminotransferase: BL8807_02665, BL8807_03825.
Pyruvate <=> L-Alanine. L-Alanine + 2-Oxoglutarate <=> Pyruvate + L-Glutamate (R00258, EC 2.6.1.2). Catalysed by alanine-synthesizing transaminase: BL8807_09750.
Indoleglycerol phosphate <=> Indole. Indoleglycerol phosphate <=> Indole + D-Glyceraldehyde 3-phosphate (R02340, EC 4.2.1.20). Catalysed by tryptophan synthase alpha chain: BL8807_09450; tryptophan synthase beta chain: BL8807_09445.
2-Dehydropantoate <=> (R)-Pantoate. (R)-Pantoate + NADP+ <=> 2-Dehydropantoate + NADPH + H+ (R02472, EC 1.1.1.169). Catalysed by 2-dehydropantoate 2-reductase: BL8807_00710, BL8807_09335.
2-Oxo-3-hydroxy-4-phosphobutanoate <=> O-Phospho-4-hydroxy-L-threonine. O-Phospho-4-hydroxy-L-threonine + 2-Oxoglutarate <=> 2-Oxo-3-hydroxy-4-phosphobutanoate + L-Glutamate (R05085, EC 2.6.1.52). Catalysed by phosphoserine aminotransferase: BL8807_06730.
Thiamin monophosphate <=> Thiamine. Thiamin monophosphate + H2O <=> Thiamine + Orthophosphate (R02135, EC 3.1.3.1). Catalysed by alkaline phosphatase: phoA.
Thiamine <=> Thiamin diphosphate. ATP + Thiamine <=> AMP + Thiamin diphosphate (R00619, EC 2.7.6.2). Catalysed by thiamine pyrophosphokinase: BL8807_00110, BL8807_11855.
2-trans,6-trans-Farnesal <=> Farnesoic acid. 2-trans,6-trans-Farnesal + NAD+ + H2O <=> Farnesoic acid + NADH + H+ (R08146, EC 1.2.1.3). Catalysed by aldehyde dehydrogenase (NAD+): BL8807_07295.
D-Glucose 1-phosphate <=> ADP-glucose. ATP + D-Glucose 1-phosphate <=> Diphosphate + ADP-glucose (R00948, EC 2.7.7.27). Catalysed by glucose-1-phosphate adenylyltransferase: glgC (BL8807_10255).
Starch <=> Maltodextrin. Starch + n H2O <=> (n+1) Maltodextrin (R11261, EC 3.2.1.68). Catalysed by isoamylase: glgX (BL8807_06250), glgX (BL8807_08690).
L-Threonine <=> 2-Oxobutanoate. L-Threonine <=> 2-Oxobutanoate + Ammonia (R00996, EC 4.3.1.19). Catalysed by threonine dehydratase: BL8807_03650.
L-Serine <=> O-Acetyl-L-serine. L-Serine + Acetyl-CoA <=> O-Acetyl-L-serine + CoA (R00586, EC 2.3.1.30). Catalysed by serine O-acetyltransferase: BL8807_02010.
6-Amino-6-deoxyfutalosine <=> Futalosine. 6-Amino-6-deoxyfutalosine + H2O <=> Futalosine + Ammonia (R10695, EC 3.5.4.40). Catalysed by aminodeoxyfutalosine deaminase: BL8807_06495.

This pathway is Metabolic pathways - Bifidobacterium lemurum.
KEGG pathway blem01100
